# Cardiolipin Biosynthesis CL(15:0/20:0/20:0/20:1(11Z)) (SMP0098169, PW099192)

Organism: Drosophila melanogaster
Category: Metabolite Pathway / Metabolic

## Description
Cardiolipin (CL) is an important component of the inner mitochondrial membrane where it constitutes about 20% of the total lipid composition. It is essential for the optimal function of numerous enzymes that are involved in mitochondrial energy metabolism (Wikipedia). Cardiolipin biosynthesis occurs mainly in the mitochondria, but there also exists an alternative synthesis route for CDP-diacylglycerol that takes place in the endoplasmic reticulum. This second route may supplement this pathway. All membrane-localized enzymes are coloured dark green in the image. First, dihydroxyacetone phosphate (or glycerone phosphate) from glycolysis is used by the cytosolic enzyme glycerol-3-phosphate dehydrogenase [NAD(+)] to synthesize sn-glycerol 3-phosphate. Second, the mitochondrial outer membrane enzyme glycerol-3-phosphate acyltransferase esterifies an acyl-group to the sn-1 position of sn-glycerol 3-phosphate to form 1-acyl-sn-glycerol 3-phosphate (lysophosphatidic acid or LPA). Third, the enzyme 1-acyl-sn-glycerol-3-phosphate acyltransferase converts LPA into phosphatidic acid (PA or 1,2-diacyl-sn-glycerol 3-phosphate) by esterifying an acyl-group to the sn-2 position of the glycerol backbone. PA is then transferred to the inner mitochondrial membrane to continue cardiolipin synthesis. Fourth, magnesium-dependent phosphatidate cytidylyltransferase catalyzes the conversion of PA into CDP-diacylglycerol. Fifth, CDP-diacylglycerol--glycerol-3-phosphate 3-phosphatidyltransferase synthesizes phosphatidylglycerophosphate (PGP). Sixth, phosphatidylglycerophosphatase and protein-tyrosine phosphatase dephosphorylates PGP to form phosphatidylglycerol (PG). Last, cardiolipin synthase catalyzes the synthesis of cardiolipin by transferring a phosphatidyl group from a second CDP-diacylglycerol to PG. It requires a divalent metal cation cofactor.

## Steps
1. NADH + Dihydroxyacetone phosphate + Hydrogen Ion => NAD + Glycerol 3-phosphate; enzyme: Glycerol-3-phosphate dehydrogenase [NAD(+)], cytoplasmic (Gpdh)
2. Pentadecanoyl-CoA + Glycerol 3-phosphate => Coenzyme A + LPA(15:0/0:0); enzyme: BcDNA.GH07066 (mino)
3. Eicosanoyl-CoA + LPA(15:0/0:0) => Coenzyme A + PA(15:0/20:0); enzyme: 1-acyl-sn-glycerol-3-phosphate acyltransferase (Agpat1)
4. Transport: PA(15:0/20:0) [Mitochondrial Outer Membrane] => PA(15:0/20:0) [Mitochondrial Inner Membrane]
5. Cytidine triphosphate + PA(15:0/20:0) => Pyrophosphate + CDP-DG(15:0/20:0); enzyme: Phosphatidate cytidylyltransferase (CdsA-RA); EC 2.7.7.41
6. Glycerol 3-phosphate + CDP-DG(15:0/20:0) => Cytidine monophosphate + PGP(15:0/20:0); enzyme: CDP-diacylglycerol--glycerol-3-phosphate 3-phosphatidyltransferase (PL D); EC 2.7.8.5
7. Water + PGP(15:0/20:0) => PG(15:0/20:0) + Phosphate; enzyme: Phosphatidylglycerophosphatase and protein-tyrosine phosphatase 1 (PTPMT1)
8. CDP-DG(20:0/20:1(11Z)) + PG(15:0/20:0) => Cytidine monophosphate + CL(15:0/20:0/20:0/20:1(11Z)); enzyme: Probable cardiolipin synthase (CMP-forming) (CLS)

## Linked pathways
Glycolysis via Dihydroxyacetone phosphate

## Proteins
Phosphatidate cytidylyltransferase (CdsA-RA, B6IDT4); BcDNA.GH07066 (mino, Q9Y137); 1-acyl-sn-glycerol-3-phosphate acyltransferase (Agpat1, Q9VYJ4); Glycerol-3-phosphate dehydrogenase [NAD(+)], cytoplasmic (Gpdh, Q9VML0); CDP-diacylglycerol--glycerol-3-phosphate 3-phosphatidyltransferase (PL D, Q9VE36); Phosphatidylglycerophosphatase and protein-tyrosine phosphatase 1 (PTPMT1, Q9VCI6); Probable cardiolipin synthase (CMP-forming) (CLS, Q9VBN4)

## Metabolites
CDP-DG(15:0/20:0); CDP-DG(20:0/20:1(11Z)); CL(15:0/20:0/20:0/20:1(11Z)); Coenzyme A; Cytidine monophosphate; Cytidine triphosphate; Dihydroxyacetone phosphate; Eicosanoyl-CoA; Glycerol 3-phosphate; Hydrogen Ion; LPA(15:0/0:0); NAD; NADH; PA(15:0/20:0); PG(15:0/20:0); PGP(15:0/20:0); Pentadecanoyl-CoA; Phosphate; Pyrophosphate; Water

## References
PMID 21676256, PMID 22409430, PMID 21985965, PMID 10731132, PMID 12537568, PMID 12537572